One subsystem of SRR9220565.asm1 (Gibbons-Lab/2021_microbiome_course_data), a genome-scale metabolic model of an organism or community that the file does not name: 32 reactions and 60 genes.
The model file names no subsystems; reactions are grouped by the subsystem or pathway that their identifiers have in BiGG, VMH, KEGG or MetaCyc, so a group may be only a fragment of its pathway.

reaction | equation | compartment | EC | gene rule | PMID
6-phospho-beta-glucosidase | H2O + Salicin 6-phosphate ⇌ 2-(Hydroxymethyl)phenol + D-Glucose 6-phosphate | cytosol | 3.2.1.86 | k141_153_38 | -
Glucose-6-phosphate phosphatase | D-Glucose 6-phosphate + H2O → D-Glucose + Phosphate | cytosol | 3.1.3.58, 3.1.3.9 | k141_146_12 or k141_176_18 or k141_46_24 | -
GalMr_2 | Alpha D-glucose ⇌ D-Glucose | cytosol | - | - | -
Hexokinase (D-glucose:ATP) | ATP + D-Glucose → ADP + D-Glucose 6-phosphate + H+ | cytosol | 2.7.1.1, 2.7.1.2 | k141_10_120 or k141_46_102 or k141_7_6 | -
Glucose-6-phosphate isomerase | D-Glucose 6-phosphate ⇌ D-Fructose 6-phosphate | cytosol | 5.3.1.9 | k141_203_15 | -
Fructose 6-phosphate aldolase | D-Fructose 6-phosphate ⇌ Dihydroxyacetone + Glyceraldehyde 3-phosphate | cytosol | 4.1.2 | k141_171_21 or k141_176_21 | -
Fructose-bisphosphate aldolase | D-Fructose 1,6-bisphosphate ⇌ Dihydroxyacetone phosphate + Glyceraldehyde 3-phosphate | cytosol | 4.1.2.13 | k141_104_102 or k141_153_63 or k141_162_9 or k141_218_33 or k141_218_34 | -
Triose-phosphate isomerase | Dihydroxyacetone phosphate ⇌ Glyceraldehyde 3-phosphate | cytosol | 5.3.1.1 | k141_153_64 or k141_171_49 | -
Glyceraldehyde-3-phosphate dehydrogenase | Glyceraldehyde 3-phosphate + NAD+ + Phosphate ⇌ 3-Phospho-D-glyceroyl phosphate + H+ + NADH | cytosol | 1.2.1.12, 1.2.1.59 | k141_104_108 or k141_153_65 or k141_69_31 | -
Glyceraldehyde-3-phosphate dehydrogenase (NAD(P)+) (phosphorylating) | 3-Phospho-D-glyceroyl phosphate + H+ + NADPH → Glyceraldehyde 3-phosphate + NADP+ + Phosphate | cytosol | 1.2.1.13, 1.2.1.59 | k141_153_65 | -
GD3P2 | Glyceraldehyde 3-phosphate + H2O + NADP+ → 3-Phospho-D-glycerate + 2 H+ + NADPH | cytosol | - | k141_79_79 | -
Phosphoglycerate kinase | 3-Phospho-D-glycerate + ATP ⇌ 3-Phospho-D-glyceroyl phosphate + ADP | cytosol | 2.7.2.3 | k141_153_64 | -
Phosphoglycerate mutase | D-Glycerate 2-phosphate ⇌ 3-Phospho-D-glycerate | cytosol | 5.4.2.1, 5.4.2.11, 5.4.2.12 | k141_190_19 or k141_223_52 or k141_50_6 | -
Glucose 6 phosphate isomerase | Beta D glucose 6 phosphate ⇌ D-Fructose 6-phosphate | cytosol | 5.3.1.9 | k141_203_15 | -
Phosphofructokinase | ATP + D-Fructose 6-phosphate → ADP + D-Fructose 1,6-bisphosphate + H+ | cytosol | 2.7.1.11 | k141_104_52 or k141_171_52 or (k141_104_52 and k141_171_52) | -
Fructose-bisphosphatase | D-Fructose 1,6-bisphosphate + H2O → D-Fructose 6-phosphate + Phosphate | cytosol | 3.1.3.11 | k141_113_53 or k141_153_73 or k141_171_43 or k141_190_103 or k141_199_86 or k141_199_99 | -
Glucose-6-phosphateisomerase,glycosome | Alpha-D-glucose 6 phosphate ⇌ D-Fructose 6-phosphate | cytosol | - | k141_203_15 | -
Alcohol dehydrogenase (ethanol, NADP) | Ethanol + NADP+ ⇌ Acetaldehyde + H+ + NADPH | cytosol | 1.1.1.1, 1.1.1.184, 1.1.1.2, 1.1.1.21, 1.1.1.71 | k141_103_16 or k141_168_28 or k141_199_133 or k141_91_55 | -
Enolase | D-Glycerate 2-phosphate ⇌ H2O + Phosphoenolpyruvate | cytosol | 4.2.1.11 | k141_219_1 | -
Pyruvate kinase | ADP + H+ + Phosphoenolpyruvate → ATP + Pyruvate | cytosol | 2.7.1.40 | k141_102_107 or k141_104_5 or k141_10_144 | -
L-lactate dehydrogenase | L-Lactate + NAD+ ⇌ H+ + NADH + Pyruvate | cytosol | 1.1.1.27 | k141_190_12 or k141_72_29 | -
Pyruvate dehydrogenase | CoA + NAD+ + Pyruvate → Acetyl-CoA + CO2 + NADH | cytosol | 1.2.1.51, 1.2.4.1, 1.8.1.4, 2.3.1.12 | k141_43_24 or (k141_152_6 and k141_43_25) or (k141_43_24 and k141_43_25) or (k141_43_26 and k141_73_25) or (k141_152_6 and k141_43_26 and k141_73_25) or (k141_43_24 and k141_43_25 and k141_43_26) | -
Pyruvate-ferredoxin oxidoreductase | CoA + 2 Oxidized ferredoxin + Pyruvate → Acetyl-CoA + CO2 + 2 Reduced ferredoxin + H+ | cytosol | 1.2.7.1, 1.2.7.11 | k141_15_21 | -
Phosphoenolpyruvate synthase | ATP + H2O + Pyruvate → AMP + 2 H+ + Phosphoenolpyruvate + Phosphate | cytosol | 2.7.9.2 | k141_104_31 | -
Glucose-1-phosphatase | D-Glucose 1-phosphate + H2O → D-Glucose + Phosphate | cytosol | 3.1.3.10 | k141_171_85 or k141_190_103 or k141_46_24 | -
Glucose-1-phosphatase | D-Glucose 1-phosphate + H2O → D-Glucose + Phosphate | periplasm | 3.1.3.10 | k141_45_11 or k141_79_67 | -
Glycine-cleavage complex | Dihydrolipolprotein H2S2X + NAD+ → H+ + Lipoylprotein S2X + NADH | cytosol | 1.8.1.4 | k141_152_6 or k141_43_24 or (k141_171_6 and k141_43_24) or (k141_153_40 and k141_153_41 and k141_43_24) | -
Glucose-1-phosphate adenylyltransferase | ATP + D-Glucose 1-phosphate + H+ → ADPglucose + Diphosphate | cytosol | 2.7.7.27 | k141_10_26 or k141_20_3 | -
Glucokinase/hexokinase (glc-A) | ATP + Alpha D-glucose → ADP + Alpha-D-glucose 6 phosphate + H+ | cytosol | - | k141_10_120 | -
Phosphoenolpyruvate carboxykinase (GTP) | GTP + Oxaloacetate → CO2 + GDP + Phosphoenolpyruvate | cytosol | 4.1.1.32 | k141_40_65 | -
1,4-alpha-glucan branching enzyme (glycogen -> bglycogen) | Glycogen C6H10O5 → Branching glycogen | cytosol | 2.4.1.18 | k141_20_5 | -
Glycogen debranching enzyme (bglycogen -> glycogen) | Branching glycogen → Glycogen C6H10O5 | cytosol | 2.4.1.18 | k141_20_4 | -

Subsystem: Glycolysis / Gluconeogenesis